# Lysine degradation - Bordetella pertussis Tohama I
KEGG pathway bpe00310
Organism: Bordetella pertussis Tohama I (Prokaryotes > Bacteria > Betaproteobacteria > Bordetella)
Derived from the reference map by orthology, which does not show that the pathway is active here.
Class: Metabolism > Amino acid metabolism

## Reactions
* 5-Aminopentanoate <=> 5-Oxopentanoate. 5-Aminopentanoate + 2-Oxoglutarate <=> 5-Oxopentanoate + L-Glutamate (R02274, EC 2.6.1.48). Catalysed by 4-aminobutyrate aminotransferase / (S)-3-amino-2-methylpropionate transaminase / 5-aminovalerate transaminase: BP2298.
* 5-Oxopentanoate <=> Glutarate. 5-Oxopentanoate + NAD+ + H2O <=> Glutarate + NADH + H+ (R02401, EC 1.2.1.20). Catalysed by succinate-semialdehyde dehydrogenase / glutarate-semialdehyde dehydrogenase: gabD (BP1976), gabD (BP0757), gabD (BP0919), BP3624.
* Glutarate => Glutaryl-CoA. Glutarate + Succinyl-CoA <=> Glutaryl-CoA + Succinate (R13035, EC 2.8.3.-). Catalysed by glutaryl-CoA transferase: BP1779.
* Glutaryl-CoA => Crotonoyl-CoA. Glutaryl-CoA + Electron-transferring flavoprotein <=> Crotonoyl-CoA + Reduced electron-transferring flavoprotein + CO2 (R02488, EC 1.3.8.6). Catalysed by glutaryl-CoA dehydrogenase: gcdH (BP1537).
* Crotonoyl-CoA => (S)-3-Hydroxybutanoyl-CoA. (S)-3-Hydroxybutanoyl-CoA <=> Crotonoyl-CoA + H2O (R03026, EC 4.2.1.17). Catalysed by enoyl-CoA hydratase: BP3277.
* Acetoacetyl-CoA => Acetyl-CoA. 2 Acetyl-CoA <=> CoA + Acetoacetyl-CoA (R00238, EC 2.3.1.16, 2.3.1.9). Catalysed by acetyl-CoA C-acetyltransferase: BP0668, BP2059, BP0332, BP0447, BP0422, BP2099.
* Delta1-Piperideine-2-carboxylate => L-Pipecolate. L-Pipecolate + NADP+ <=> Delta1-Piperideine-2-carboxylate + NADPH + H+ (R02203, EC 1.5.1.21). Catalysed by delta1-piperideine-2-carboxylate reductase: BP2521.
* [Dihydrolipoyllysine-residue succinyltransferase] S-glutaryldihydrolipoyllysine => Glutaryl-CoA. Glutaryl-CoA + Enzyme N6-(dihydrolipoyl)lysine <=> CoA + [Dihydrolipoyllysine-residue succinyltransferase] S-glutaryldihydrolipoyllysine (R02571, EC 2.3.1.61). Catalysed by 2-oxoglutarate dehydrogenase E2 component (dihydrolipoamide succinyltransferase): odhB (BP1125).
* Enzyme N6-(dihydrolipoyl)lysine => Enzyme N6-(lipoyl)lysine. Enzyme N6-(dihydrolipoyl)lysine + NAD+ <=> Enzyme N6-(lipoyl)lysine + NADH + H+ (R07618, EC 1.8.1.4). Catalysed by dihydrolipoyl dehydrogenase: BP1729, lpdA (BP0995), odhL (BP1126), lpdA (BP0618).
* D-Lysine <=> 6-Amino-2-oxohexanoate. D-Lysine + 2-Oxo acid <=> 6-Amino-2-oxohexanoate + D-Amino acid (R02851, EC 2.6.1.21). Catalysed by D-alanine transaminase: BP0103, BP0769.
* 4-Trimethylammoniobutanal => 4-Trimethylammoniobutanoate. 4-Trimethylammoniobutanal + NAD+ + H2O <=> 4-Trimethylammoniobutanoate + NADH + H+ (R03283, EC 1.2.1.3). Catalysed by aldehyde dehydrogenase (NAD+): BP0465.
